Carbon fixation in photosynthetic organisms in Anaerotignum propionicum DSM 1682
Subsystem of Anaerotignum_propionicum_DSM_1682_strain_X2_SEED_model (Waschina/gapseqEval), a genome-scale metabolic model of Anaerotignum propionicum DSM 1682. It holds 3 reactions and 3 genes.
The model file names no subsystems; reactions are grouped by the subsystem or pathway that their identifiers have in BiGG, VMH, KEGG or MetaCyc, so a group may be only a fragment of its pathway.

- Sedoheptulose 1,7-bisphosphate <=> Glycerone-phosphate + D-Erythrose4-phosphate in the cytosol_0. Sedoheptulose 1,7-bisphosphate D-glyceraldehyde-3-phosphate-lyase (EC 4.1.2.-, 4.1.2.13), encoded by fig|991789.25.peg.648.
- D-fructose-6-phosphate + Glyceraldehyde3-phosphate <=> D-Xylulose5-phosphate + D-Erythrose4-phosphate in the cytosol_0. D Fructose 6 phosphate D glyceraldehyde 3 phosphate glycolaldehyde transferase (EC 2.2.1.1), encoded by fig|991789.25.peg.575.
- H2O + Sedoheptulose 1,7-bisphosphate => Phosphate + Sedoheptulose7-phosphate in the cytosol_0. Sedoheptulose 1,7-bisphosphate 1-phosphohydrolase (EC 3.1.3.11, 3.1.3.37), encoded by fig|991789.25.peg.667.